iMM904 (cselig/COBRApy_tools): Transport  Golgi Apparatus
Organism: Saccharomyces cerevisiae S288C
6 reactions and 2 genes.

1. CO2 Golgi transport (CO2tg)
   CO2 [cytosol] <-> CO2 [Golgi_Apparatus]

2. GDP mannose antiport (GDPMANNtg), EC 2.4.1.83
   GDP D mannose [cytosol] + GMP [Golgi_Apparatus] -> GMP [cytosol] + GDP D mannose [Golgi_Apparatus]
   Genes: VRG4 [YGL225W]

3. GDP Golgi transport via proton anitport (GDPt3g)
   H [cytosol] + GDP [Golgi_Apparatus] <-> GDP [cytosol] + H [Golgi_Apparatus]

4. phosphatidylethanolamine Golgi transport yeast specific (PEtg_SC)
   phosphatidylethanolamine yeast specific [cytosol] <-> phosphatidylethanolamine yeast specific [Golgi_Apparatus]

5. phosphatidylserine Golgi transport yeast specific (PStg_SC)
   phosphatidylserine yeast specific [cytosol] <-> phosphatidylserine yeast specific [Golgi_Apparatus]

6. UDPgalactose transport Golgi apparatus (UDPGALt2g)
   UDPgalactose [cytosol] -> UDPgalactose [Golgi_Apparatus]
   Genes: HUT1 [YPL244C]